AGORA2 Actinobacillus pleuropneumoniae L20: Vitamin B2 metabolism
Organism: Actinobacillus pleuropneumoniae L20
14 reactions and 12 genes.

1. 3,4-Dihydroxy-2-butanone-4-phosphate synthase, EC 4.1.99.12
   D-ribulose 5-phosphate(2-) => 3,4-dihydroxy-2-butanone 4-phosphate + Formate + proton  (cytosol)
   Genes: 416269.6.396_6.peg
   MetaNetX MNXR26412

2. riboflavin synthase, EC 2.5.1.9
   4-(1-D-Ribitylamino)-5-aminouracil + 3,4-dihydroxy-2-butanone 4-phosphate => 6,7-Dimethyl-8-(1-D-ribityl)lumazine + 2 Water + hydrogenphosphate  (cytosol)
   Genes: 416269.6.397_8.peg
   MetaNetX MNXR82301

3. riboflavin synthase, EC 2.5.1.9
   2 6,7-Dimethyl-8-(1-D-ribityl)lumazine => 4-(1-D-Ribitylamino)-5-aminouracil + Riboflavin  (cytosol)
   Genes: 416269.6.395_10.peg
   MetaNetX MNXR84099

4. Riboflavin Kinase, EC 2.7.1.26
   ATP + Riboflavin => ADP + FMN + proton  (cytosol)
   Genes: 416269.6.47_17_19.peg
   KEGG R00549; MetaNetX MNXR103429

5. FMN Adenylyltransferase, EC 2.7.7.2
   ATP + FMN + proton => Flavin adenine dinucleotide oxidized + Diphosphate  (cytosol)
   Genes: 416269.6.47_17_19.peg
   Rhea 17240; KEGG R00161; MetaNetX MNXR95501

6. Ferroxidase, EC 1.16.3.1
   4 Fe2+ + 4 proton + O2 => 4 Fe3+ + 2 Water  (cytosol)
   Genes: g.1403.peg.198
   MetaNetX MNXR2250

7. GTP cyclohydrolase II, EC 3.5.4.25
   GTP + 3 Water => 2,5-Diamino-6-hydroxy-4-(5-phosphoribosylamino)-pyrimidine + Formate + 2 proton + Diphosphate  (cytosol)
   Genes: 416269.6.396_6.peg
   MetaNetX MNXR2835

8. diaminohydroxyphosphoribosylaminopyrimidine deaminase, EC 3.5.4.26
   2,5-Diamino-6-hydroxy-4-(5-phosphoribosylamino)-pyrimidine + Water + proton => 5-Amino-6-(5-phosphoribosylamino)uracil + Ammonium  (cytosol)
   Genes: (g.1403.peg.1631) and (g.1403.peg.1631)
   MetaNetX MNXR82287

9. 5-amino-6-(5-phosphoribosylamino)uracil reductase, EC 1.1.1.193
   5-Amino-6-(5-phosphoribosylamino)uracil + proton + Nicotinamide adenine dinucleotide phosphate - reduced => 5-Amino-6-(5-phosphoribitylamino)uracil + Nicotinamide adenine dinucleotide phosphate  (cytosol)
   Genes: 416269.6.394_2_5.peg
   MetaNetX MNXR745

10. pyrimidine phosphatase, EC 3.1.3.-
   5-Amino-6-(5-phosphoribitylamino)uracil + Water => 4-(1-D-Ribitylamino)-5-aminouracil + hydrogenphosphate  (cytosol)
   MetaNetX MNXR4352

11. GTP cyclohydrolase II (25drapp), EC 3.5.4.25
   GTP + 3 Water => 2,5-Diamino-6-(ribosylamino)-4-(3H)-pyrimidinone 5-phosphate + Formate + 2 proton + Diphosphate  (cytosol)
   Genes: 416269.5.peg.371

12. diaminohydroxyphosphoribosylaminopryrimidine deaminase (25drapp), EC 3.5.4.26
   2,5-Diamino-6-(ribosylamino)-4-(3H)-pyrimidinone 5-phosphate + Water + proton => 5-Amino-6-(5-phosphoribosylamino)uracil + Ammonium  (cytosol)
   Genes: 416269.6.394_2_5.peg

13. GTP diphosphokinase, EC 2.7.6.5
   ATP + GTP => AMP + Guanosine 3-diphosphate 5-triphosphate + proton  (cytosol)
   Genes: ((g.1403.peg.1247)) or ((g.1403.peg.258))
   MetaNetX MNXR69192

14. 5-Nucleotidase (dTMP), EC 3.1.3.35, 3.1.3.5, 3.1.3.89
   Water + NMN => hydrogenphosphate + N-Ribosylnicotinamide  (cytosol)
   Genes: g.1403.peg.640 or g.1403.peg.1214
   MetaNetX MNXR15016

Genes: 416269.6.394_2_5.peg, 416269.6.396_6.peg, g.1403.peg.1631, g.1403.peg.198, 416269.6.47_17_19.peg, 416269.5.peg.371, g.1403.peg.1247, g.1403.peg.258, g.1403.peg.640, g.1403.peg.1214, 416269.6.397_8.peg, 416269.6.395_10.peg